Tyrosine, Tryptophan, and Phenylalanine Metabolism in Methanosarcina acetivorans C2A
Subsystem of maranas_iVS941_2.sbml3 (dengxiao01/model_contorl), a genome-scale metabolic model of Methanosarcina acetivorans C2A. It holds 19 reactions.
The model file names no subsystems; reactions are grouped by the subsystem or pathway that their identifiers have in BiGG, VMH, KEGG or MetaCyc, so a group may be only a fragment of its pathway.

1. mnxr104378c3, EC 1.1.1.25, 1.1.1.282
   H(+) + 3-dehydroshikimate + NADPH <-> NADP(+) + shikimate  (cytoplasm)
   Rhea 17737, 17738; KEGG R02413; MetaNetX MNXR104378

2. mnxr104379c3, EC 2.7.1.71
   ATP + shikimate -> 3-phosphoshikimate + H(+) + ADP  (cytoplasm)
   Rhea 13121, 13122; KEGG R02412; MetaNetX MNXR104379

3. mnxr145290c3, EC 4.1.1.48
   1-(2-carboxyphenylamino)-1-deoxy-D-ribulose 5-phosphate + H(+) -> CO2 + (1S,2R)-1-C-(indol-3-yl)glycerol 3-phosphate + H2O  (cytoplasm)
   Rhea 23476, 23477; KEGG R03508; MetaNetX MNXR145290

4. mnxr145304c3
   CO2 + S-2-(indol-3-yl)acetyl-CoA + 2 Ferredoxin (reduced) 2[4Fe-4S] <-> indole-3-pyruvate + CoA + 2 Ferredoxin (oxidized) 2[4Fe-4S]  (cytoplasm)
   MetaNetX MNXR145304

5. mnxr145306c3
   CO2 + 4 Hydroxyphenylacetyl CoA + 2 Ferredoxin (reduced) 2[4Fe-4S] <-> 3-(4-hydroxyphenyl)pyruvate + CoA + 2 Ferredoxin (oxidized) 2[4Fe-4S]  (cytoplasm)
   MetaNetX MNXR145306

6. mnxr189590c3
   phenylacetyl-CoA + CO2 + 2 Ferredoxin (reduced) 2[4Fe-4S] <-> CoA + 3-phenylpyruvate + 2 Ferredoxin (oxidized) 2[4Fe-4S]  (cytoplasm)
   MetaNetX MNXR189590

7. mnxr153359c3, EC 4.2.1.10
   3-dehydroshikimate + H2O <-> 3-dehydroquinate  (cytoplasm)
   Rhea 21096, 21097; KEGG R03084; MetaNetX MNXR153359

8. mnxr190678c3, EC 2.4.2.18
   5-phospho-alpha-D-ribose 1-diphosphate + anthranilate -> diphosphate + N-(5-phospho-beta-D-ribosyl)anthranilate  (cytoplasm)
   Rhea 11768, 11769; KEGG R01073; MetaNetX MNXR190678

9. mnxr96709c3, EC 4.2.3.5
   5-O-(1-carboxyvinyl)-3-phosphoshikimate -> chorismate + phosphate  (cytoplasm)
   Rhea 21020, 21021; KEGG R01714; MetaNetX MNXR96709

10. mnxr153200c3, EC 5.4.99.5
   chorismate -> prephenate  (cytoplasm)
   Rhea 13897, 13898; KEGG R01715; MetaNetX MNXR153200

11. mnxr146103c3, EC 1.3.1.12
   prephenate + NAD(+) -> NADH + CO2 + 3-(4-hydroxyphenyl)pyruvate  (cytoplasm)
   Rhea 13869, 13870; KEGG R01728; MetaNetX MNXR146103

12. mnxr151441c3, EC 4.2.1.51, 4.2.1.91
   H(+) + prephenate -> CO2 + 3-phenylpyruvate + H2O  (cytoplasm)
   Rhea 21648, 21649; KEGG R01373; MetaNetX MNXR151441

13. mnxr153357c3
   3,7-dideoxy-D-threo-hepto-2,6-diulosonate -> 3-dehydroquinate  (cytoplasm)
   MetaNetX MNXR153357

14. mnxr153371c3
   L-aspartate 4-semialdehyde + 6-deoxy-5-ketomannitol 1-phosphate -> 3,7-dideoxy-D-threo-hepto-2-amino-6-ulosonate + glyceraldehyde 3-phosphate  (cytoplasm)
   MetaNetX MNXR153371

15. mnxr97689c3
   3,7-dideoxy-D-threo-hepto-2-amino-6-ulosonate + NAD(+) + H2O -> NADH + 3,7-dideoxy-D-threo-hepto-2,6-diulosonate + NH4(+)  (cytoplasm)
   MetaNetX MNXR97689

16. mnxr191075c3
   beta-D-fructose 1,6-bisphosphate + NAD(+) -> NADH + 4-ketofructose 1,6-bisphosphate  (cytoplasm)
   MetaNetX MNXR191075

17. mnxr95028c3
   4-ketofructose 1,6-bisphosphate -> 4,5-diketo-6-deoxyfructose 1-phosphate + phosphate  (cytoplasm)
   MetaNetX MNXR95028

18. mnxr97487c3
   NADH + 4,5-diketo-6-deoxyfructose 1-phosphate -> 1-deoxy-D-threo-hexo-2,5-diulose 6-phosphate + NAD(+)  (cytoplasm)
   MetaNetX MNXR97487

19. mnxr97486c3
   NADH + 1-deoxy-D-threo-hexo-2,5-diulose 6-phosphate <-> 6-deoxy-5-ketomannitol 1-phosphate + NAD(+)  (cytoplasm)
   MetaNetX MNXR97486